Cardiolipin Biosynthesis CL(i-13:0/i-16:0/a-25:0/18:2(9Z,11Z)) (SMP0058277, PW059202)

Organism: Homo sapiens
Category: Disease

Reactions:
1. NADH + Dihydroxyacetone phosphate + Hydrogen Ion => NAD + Glycerol 3-phosphate; catalysed by Glycerol-3-phosphate dehydrogenase [NAD(+)], cytoplasmic (GPD1)
2. Isotridecanoyl-CoA + Glycerol 3-phosphate => Coenzyme A + LPA(i-13:0/0:0); catalysed by Glycerol-3-phosphate acyltransferase 1, mitochondrial (GPAM)
3. LPA(i-13:0/0:0) + Isohexadecanoyl-CoA => Coenzyme A + PA(i-13:0/i-16:0); catalysed by 1-acyl-sn-glycerol-3-phosphate acyltransferase epsilon (AGPAT5)
4. PA(i-13:0/i-16:0) + Cytidine triphosphate => CDP-DG(i-13:0/i-16:0) + Pyrophosphate; catalysed by Phosphatidate cytidylyltransferase 2 (CDS2); EC 2.7.7.41
5. CDP-DG(i-13:0/i-16:0) + Glycerol 3-phosphate => Cytidine monophosphate + PGP(i-13:0/i-16:0); catalysed by CDP-diacylglycerol--glycerol-3-phosphate 3-phosphatidyltransferase, mitochondrial (PGS1); EC 2.7.8.5
6. Water + PGP(i-13:0/i-16:0) => PG(i-13:0/i-16:0) + Phosphate; catalysed by Phosphatidylglycerophosphatase and protein-tyrosine phosphatase 1 (PTPMT1)
7. PG(i-13:0/i-16:0) + CDP-DG(a-25:0/18:2(9Z,11Z)) => Cytidine monophosphate + CL(i-13:0/i-16:0/a-25:0/18:2(9Z,11Z)); catalysed by Cardiolipin synthase (CRLS1)

Linked pathways:
Glycolysis via Dihydroxyacetone phosphate

Proteins:
Phosphatidate cytidylyltransferase 2 (CDS2, O95674); Cardiolipin synthase (CRLS1, Q9UJA2); CDP-diacylglycerol--glycerol-3-phosphate 3-phosphatidyltransferase, mitochondrial (PGS1, Q32NB8); Glycerol-3-phosphate acyltransferase 1, mitochondrial (GPAM, Q9HCL2); Glycerol-3-phosphate dehydrogenase [NAD(+)], cytoplasmic (GPD1, P21695); Phosphatidylglycerophosphatase and protein-tyrosine phosphatase 1 (PTPMT1, Q8WUK0); 1-acyl-sn-glycerol-3-phosphate acyltransferase epsilon (AGPAT5, Q9NUQ2)

Metabolites:
CDP-DG(a-25:0/18:2(9Z,11Z)); CDP-DG(i-13:0/i-16:0); CL(i-13:0/i-16:0/a-25:0/18:2(9Z,11Z)); Coenzyme A; Cytidine monophosphate; Cytidine triphosphate; Dihydroxyacetone phosphate; Glycerol 3-phosphate; Hydrogen Ion; Isohexadecanoyl-CoA; Isotridecanoyl-CoA; LPA(i-13:0/0:0); NAD; NADH; PA(i-13:0/i-16:0); PG(i-13:0/i-16:0); PGP(i-13:0/i-16:0); Phosphate; Pyrophosphate; Water

Summary:
Cardiolipin (CL) is an important component of the inner mitochondrial membrane where it constitutes about 20% of the total lipid composition. It is essential for the optimal function of numerous enzymes that are involved in mitochondrial energy metabolism. (Wikipedia) Cardiolipin biosynthesis occurs mainly in the mitochondria, but there also exists an alternative synthesis route for CDP-diacylglycerol that takes place in the endoplasmic reticulum. This second route may supplement this pathway. All membrane-localized enzymes are coloured dark green in the image. First, dihydroxyacetone phosphate (or glycerone phosphate) from glycolysis is used by the cytosolic enzyme glycerol-3-phosphate dehydrogenase [NAD(+)] to synthesize sn-glycerol 3-phosphate. Second, the mitochondrial outer membrane enzyme glycerol-3-phosphate acyltransferase esterifies an acyl-group to the sn-1 position of sn-glycerol 3-phosphate to form 1-acyl-sn-glycerol 3-phosphate (lysophosphatidic acid or LPA). Third, the enzyme 1-acyl-sn-glycerol-3-phosphate acyltransferase converts LPA into phosphatidic acid (PA or 1,2-diacyl-sn-glycerol 3-phosphate) by esterifying an acyl-group to the sn-2 position of the glycerol backbone. PA is then transferred to the inner mitochondrial membrane to continue cardiolipin synthesis. Fourth, magnesium-dependent phosphatidate cytidylyltransferase catalyzes the conversion of PA into CDP-diacylglycerol. Fifth, CDP-diacylglycerol--glycerol-3-phosphate 3-phosphatidyltransferase synthesizes phosphatidylglycerophosphate (PGP). Sixth, phosphatidylglycerophosphatase and protein-tyrosine phosphatase dephosphorylates PGP to form phosphatidylglycerol (PG). Last, cardiolipin synthase catalyzes the synthesis of cardiolipin by transferring a phosphatidyl group from a second CDP-diacylglycerol to PG. It requires a divalent metal cation cofactor. Newly synthesized cardiolipins undergo remodeling, a process carried out by the enzyme tafazzin. A mutated tafazzin gene disrupts this post-synthetic remodeling and causes Barth syndrome (BTHS), an X-linked human disease (PMID: 16973164). BTHS patients seem to lack acyl specificity and consequently, many potential cardiolipin species can exist (PMID: 16226238).

References:
PMID 16678169, PMID 21173190, PMID 22409430, PMID 18238778, PMID 16460752, PMID 24549054, PMID 7772607, PMID 14702039, PMID 17974005